De Novo Triacylglycerol Biosynthesis TG(a-25:0/21:0/12:0) (PW164842)

Organism: Bos taurus
Category: Metabolic
Propagated by homology from PW039930

Summary:
A triglyceride (TG, triacylglycerol, TAG, or triacylglyceride) is an ester derived from glycerol and three fatty acids. Triglycerides are the main constituents of body fat in humans and other animals, as well as vegetable fat. They are also present in the blood to enable the bidirectional transference of adipose fat and blood glucose from the liver, and are a major component of human skin oils. (Wikipedia) De novo biosynthesis of triglycerides is also known as the phosphatidic acid pathway, and it is mainly associated with the liver and adipose tissue. All membrane-localized enzymes are coloured dark green in the image. First, dihydroxyacetone phosphate (or glycerone phosphate) from glycolysis is used by the cytosolic enzyme glycerol-3-phosphate dehydrogenase [NAD(+)] to synthesize sn-glycerol 3-phosphate. Second, the mitochondrial outer membrane enzyme glycerol-3-phosphate acyltransferase esterifies an acyl-group to the sn-1 position of sn-glycerol 3-phosphate to form 1-acyl-sn-glycerol 3-phosphate (lysophosphatidic acid or LPA). The next three steps are localized to the endoplasmic reticulum membrane. The enzyme 1-acyl-sn-glycerol-3-phosphate acyltransferase converts LPA into phosphatidic acid (1,2-diacyl-sn-glycerol 3-phosphate) by esterifying an acyl-group to the sn-2 position of the glycerol backbone. Next, magnesium-dependent phosphatidate phosphatase catalyzes the conversion of phosphatidic acid into diacylglycerol. Last, the enzyme diacylglycerol O-acyltransferase synthesizes triacylglycerol from diacylglycerol and a fatty acyl-CoA.

Proteins:
Glycerol-3-phosphate dehydrogenase [NAD(+)], cytoplasmic (GPD1, Q5EA88)

Metabolites:
Anteisopentacosanoyl-CoA; Coenzyme A; DG(a-25:0/21:0/0:0); Dihydroxyacetone phosphate; Glycerol 3-phosphate; Heneicosanoyl-CoA; Hydrogen Ion; Lauroyl-CoA; LysoPA(a-25:0/0:0); NAD; NADH; PA(a-25:0/21:0); Phosphate; TG(a-25:0/21:0/12:0); Water

Reactions among these elements:
1. Dihydroxyacetone phosphate + NADH => Glycerol 3-phosphate + NAD; catalyst: Glycerol-3-phosphate dehydrogenase [NAD(+)], cytoplasmic (GPD1)
2. Anteisopentacosanoyl-CoA + Glycerol 3-phosphate => Coenzyme A + LysoPA(a-25:0/0:0); catalyst: Glycerol-3-phosphate acyltransferase (GNPAT)
3. LysoPA(a-25:0/0:0) + Heneicosanoyl-CoA => Coenzyme A + PA(a-25:0/21:0); catalyst: 1-Acyl-sn-glycerol-3-phosphate acyltransferase
4. PA(a-25:0/21:0) + Water => DG(a-25:0/21:0/0:0) + Phosphate; catalyst: Phosphatidate phosphatase
5. DG(a-25:0/21:0/0:0) + Lauroyl-CoA => TG(a-25:0/21:0/12:0) + Coenzyme A; catalyst: Diacylglycerol O-acyltransferase